One subsystem of ecCGL1 (tibbdc/ecCGL1), a genome-scale metabolic model of Corynebacterium glutamicum ATCC 13032: 6 reactions and 3 genes.
The model file names no subsystems; reactions are grouped by the subsystem or pathway that their identifiers have in BiGG, VMH, KEGG or MetaCyc, so a group may be only a fragment of its pathway.

1. murein crosslinking transpeptidase 1A:(A2pm->D-ala)
   two linked disacharide pentapeptide murein units (uncrosslinked, middle of chain) => D-Alanine + Two disacharide linked murein units, pentapeptide crosslinked tetrapeptide (A2pm->D-ala) (middle of chain)  (cytosol)
   Genes: Cgl2986

2. murein crosslinking transpeptidase 1B:(A2pm->A2pm)
   two linked disacharide pentapeptide murein units (uncrosslinked, middle of chain) => D-Alanyl-D-alanine + Two disacharide linked murein units, pentapeptide corsslinked tripeptide (A2pm->A2pm) (middle of chain)  (cytosol)
   Genes: Cgl2986

3. murein crosslinking transpeptidase 1A:(A2pm->D-ala)
   Three linked disacharide pentapeptide murein units (uncrosslinked, middle of chain) => 2 D-Alanine + Three disacharide linked murein units (pentapeptide crosslinked tetrapeptide (A2pm->D-ala) tetrapeptide corsslinked tetrapeptide (A2pm->D-ala)) (middle of chain)  (cytosol)
   Genes: Cgl2986

4. murein D,D-carboxypeptidase (murein5p5p), EC 3.4.16.4
   H2O + two linked disacharide pentapeptide murein units (uncrosslinked, middle of chain) => D-Alanine + two linked disacharide pentapeptide and tetrapeptide murein units (uncrosslinked, middle of chain)  (cytosol)
   Genes: Cgl0680 and Cgl2699

5. murein D,D-carboxypeptidase (murein5p4p), EC 3.4.16.4
   H2O + two linked disacharide pentapeptide and tetrapeptide murein units (uncrosslinked, middle of chain) => D-Alanine + two linked disacharide tetrapeptide murein units (uncrosslinked, middle of chain)  (cytosol)
   Genes: Cgl0680 and Cgl2699

6. murein D,D-carboxypeptidase (murein5p3p), EC 3.4.16.4
   H2O + two linked disacharide pentapeptide and tripeptide murein units (uncrosslinked, middle of chain) => D-Alanine + two linked disacharide tetrapeptide and tripeptide murein units (uncrosslinked, middle of chain)  (cytosol)
   Genes: Cgl0680 and Cgl2699

Subsystem: Murein Biosynthesis